Reactions with no subsystem in Agathobacter rectalis ATCC 33656
Subsystem of Eubacterium rectale ATCC 33656 (cgj-tang/MAMBO_MCMC_run), a genome-scale metabolic model of Agathobacter rectalis ATCC 33656. It holds 12 reactions and 16 genes.

1. O-Acetyl-L-homoserine acetate-lyase, EC 2.5.1.49
   O-Acetyl-L-homoserine + Reduced thioredoxin + thiosulfate(2-) <-> acetate + H+ + L-homocysteine + Sulfite + Oxidized thioredoxin  (cytosol)
   Genes: 657318.4.peg.1758 [g62] or 657318.4.peg.1771 [g63] or 657318.4.peg.759 [g64]

2. amidase, EC 3.5.1.4
   Acrylamide + H2O -> acrylate + Ammonium  (cytosol)
   Genes: 515619.16.peg.3040 [g87]

3. apolipoprotein N acyl transferase, EC 2.3.1.-
   Acetyl-CoA + H2O + 2,3,4,5-Tetrahydrodipicolinate <-> N Acetyl L 2 amino 6 oxopimelate + CoA  (cytosol)
   Genes: 515619.16.peg.2514 [g94] or 515619.16.peg.2513 [g95] or 515619.16.peg.2520 [g96] or 515619.16.peg.2511 [g97]

4. 4-carboxymuconolactone decarboxylase, EC 4.1.1.44
   2-Carboxy-2,5-dihydro-5-oxofuran-2-acetate + H+ -> 5-Oxo-4,5-dihydrofuran-2-acetate + CO2  (cytosol)
   Genes: 515619.16.peg.3148 [g170] or 515619.16.peg.1033 [g171]

5. exchange reaction for Pyridoxamine
   Pyridoxamine <->  (extracellular)
   Genes: 515619.16.peg.3023 [g241]

6. exchange reaction for Pyridoxal
   Pyridoxal <->  (extracellular)
   Genes: 515619.16.peg.3023 [g241]

7. exchange reaction for Pyridoxine
   Pyridoxine <->  (extracellular)
   Genes: 515619.16.peg.3023 [g241]

8. Stearoyl-glycerol-3-phosphate O-acyltransferase
   Glycerol 3-phosphate + Stearoyl-CoA (n-C18:0CoA) -> 1-octadecanoyl-sn-glycerol 3-phosphate + CoA  (cytosol)
   Genes: (515619.16.peg.1834 [g259] or 515619.16.peg.2095 [g260]) and 515619.16.peg.1355 [g261]

9. ATP:(R)-glycerate 3-phosphotransferase Glycine, serine and threonine metabolism EC:2.7.1.31
   ATP + D-glycerate -> 3-Phospho-D-glycerate + ADP + H+  (cytosol)
   Genes: 515619.16.peg.469 [g688]

10. Isocitrate:NADP+ oxidoreductase (decarboxylating) Citrate cycle (TCA cycle) EC:1.1.1.42
   Isocitrate + NADP+ <-> oxalatosuccinate(3-) + H+ + NADPH  (cytosol)
   Genes: 515619.16.peg.1799 [g687]

11. Oxalosuccinate:NADP+ oxidoreductase (decarboxylating) Citrate cycle (TCA cycle) EC:1.1.1.42
   oxalatosuccinate(3-) + H+ -> 2-Oxoglutarate + CO2  (cytosol)
   Genes: 515619.16.peg.1799 [g687]

12. biomass0
   0.0079397 10-Formyltetrahydrofolate + 0.0079397 2-Demethylmenaquinone 8 + 0.0079397 5-Methyltetrahydrofolate + 0.0079397 acyl carrier protein + 0.0018061 Peptidoglycan polymer (n subunits) + 0.0079397 Adenosylcobalamin + 0.0018061 Anteisoheptadecanoyllipoteichoic acid (n=24), linked, unsubstituted + 0.0018061 Anteisoheptadecanoyllipoteichoic acid (n=24), linked, N-acetyl-D-glucosamine + 0.0018061 Anteisoheptadecanoyllipoteichoic acid (n=24), linked, D-alanine substituted + 0.0018061 Anteisoheptadecanoyllipoteichoic acid (n=24), linked, glucose substituted + 0.26756 L-alanine + 0.0079397 S-Adenosyl-L-methionine + 0.1934 L-argininium(1+) + 0.14833 L-asparagine + 0.14833 L-aspartate(1-) + 41.2914 ATP + 0.0079397 calcium(2+) + 0.0079397 Chloride + 0.0085871 cardiolipin (tetraoctadecanoyl, n-C18:0) + 0.0085871 cardiolipin (14-methyl-hexadecanoyl, anteiso-C17) + 0.0085871 cardiolipin (15-methyl-hexadecanoyl, iso-C17) + 0.0079397 CoA + 0.0079397 Co2+ + 0.026124 CTP + 0.0079397 Cu2+ + 0.056954 L-cysteine + 0.013437 dATP + 0.013437 dCTP + 0.013437 dGTP + DNA replication + 0.013437 dTTP + 0.0079397 FAD + 0.0079397 Fe2+ + 0.0079397 Fe3+ + 0.26101 L-glutamine + 0.26101 L-glutamate(1-) + 0.40933 Glycine + 0.0018061 glycerol teichoic acid (n=45), linked, unsubstituted + 0.0018061 glycerol teichoic acid (n=45), linked, D-ala substituted + 0.0018061 glycerol teichoic acid (n=45), linked, glucose substituted + 0.0079397 Reduced glutathione + 0.042403 GTP + 37.16 H2O + 0.081948 L-histidine + 0.0018061 Isoheptadecanoyllipoteichoic acid (n=24), linked, unsubstituted + 0.0018061 Isoheptadecanoyllipoteichoic acid (n=24), linked, N-acetyl-D-glucosamine + 0.0018061 Isoheptadecanoyllipoteichoic acid (n=24), linked, D-alanine substituted + 0.0018061 Isoheptadecanoyllipoteichoic acid (n=24), linked, glucose substituted + 0.27043 L-isoleucine + 0.0079397 potassium + 0.34746 L-leucine + 0.3237 L-lysinium(1+) + 0.1135 L-methionine + 0.0079397 magnesium + 0.0079397 Mn2+ + 0.0079397 Menaquinone 8 + 0.0079397 NAD+ + 0.0079397 NADP+ + 0.0085871 phosphatidylethanolamine (dioctadecanoyl, n-C18:0) + 0.0085871 Phosphatidylethanolamine (14-methyl-hexadecanoyl, anteiso-C17) + 0.0085871 Phosphatidylethanolamine (15-methyl-hexadecanoyl, iso-C17) + 0.0085871 Phosphatidylglycerol (dioctadecanoyl, n-C18:0) + 0.0085871 Phosphatidylglycerol (14-methyl-hexadecanoyl, anteiso-C17) + 0.0085871 Phosphatidylglycerol (15-methyl-hexadecanoyl, iso-C17) + 0.17619 L-phenylalanine + 0.0079397 Protoheme + 0.16103 L-proline + Protein biosynthesis + 0.0079397 Putrescine + 0.0079397 Pyridoxal 5'-phosphate + 0.0079397 Ubiquinone-8 + 0.0079397 Riboflavin + RNA transcription + 0.21675 L-serine + 0.0079397 Siroheme + 0.0079397 sulfate + 0.0079397 Spermidine + 0.0018061 Stearoyllipoteichoic acid (n=24), linked, unsubstituted + 0.0018061 Stearoyllipoteichoic acid (n=24), linked, N-acetyl-D-glucosamine + 0.0018061 Stearoyllipoteichoic acid (n=24), linked, D-alanine substituted + 0.0018061 Stearoyllipoteichoic acid (n=24), linked, glucose substituted + 0.0018061 minor teichoic acid (acetylgalactosamine glucose phosphate, n=30) + 0.0079397 5,6,7,8-Tetrahydrofolate + 0.0079397 Thiamine diphosphate + 0.18684 L-threonine + 0.054496 L-tryptophan + 0.11104 L-tyrosine + 0.0018061 Undecaprenyl diphosphate + 0.028225 UTP + 0.30772 L-valine + 0.0079397 Zinc -> 0.0072242 Peptidoglycan polymer (n-1 subunits) + 41.257 ADP + 0.0079397 apoprotein + Produced biomass + 0.0079397 Cobinamide + 0.0079397 5,6-Dimethylbenzimidazole + 41.257 H+ + 41.2491 phosphate + 0.18489 Diphosphate  (cytosol)